bisabolene biosynthesis (engineered) in an organism or community that the file does not name
Subsystem of B_producta (DriesClose/Validation-PaRMMoSaHN), a genome-scale metabolic model of an organism or community that the file does not name. It holds 4 reactions and 1 gene.

- Isopentenyldiphosphate <-> DMAPP in the cytosol. Isopentenyl-diphosphate delta3-delta2-isomerase (EC 5.3.3.2), no gene assigned.
- Isopentenyldiphosphate + DMAPP <-> PPi + H+ + Geranyldiphosphate in the cytosol. Dimethylallyl-diphosphate:isopentenyl-diphosphate (EC 2.5.1.1), encoded by OCPOBL_03600.
- Isopentenyldiphosphate + Geranyldiphosphate -> PPi + H+ + Farnesyldiphosphate in the cytosol. Geranyl-diphosphate:isopentenyl-diphosphate geranyltrans-transferase (EC 2.5.1.10), encoded by OCPOBL_03600.
- Isopentenyl phosphate <-> DMAP in the cytosol. Isopentenyl phosphate isomerase (EC 5.3.3.2), no gene assigned.